AGORA2 Bacillus cereus HD73: Pyrimidine synthesis
Organism: Bacillus cereus HD73
21 reactions and 21 genes.

1. Carbamoyl-Phosphate Synthase (Glutamine-Hydrolysing) (CBPS), EC 6.3.5.5
   2 ATP + L-glutamine + H2O + Bicarbonate → 2 ADP + Carbamoyl phosphate + L-glutamate + 2 H+ + phosphate  (cytosol)
   Genes: 1053200.3.1017_4.peg or 1053200.3.1018_1.peg

2. aspartate carbamoyltransferase (ASPCT), EC 2.1.3.2
   L-aspartate + Carbamoyl phosphate → N-Carbamoyl-L-aspartate + H+ + phosphate  (cytosol)
   Genes: 1053200.3.1015_5.peg

3. Dihydroorotase (DHORTS), EC 3.5.2.3
   (S)-dihydroorotate + H2O ⇌ N-Carbamoyl-L-aspartate + H+  (cytosol)
   Genes: 1053200.3.1016_6.peg

4. CTP Synthase (Glutamine) (CTPS2), EC 6.3.4.2
   ATP + L-glutamine + H2O + UTP → ADP + CTP + L-glutamate + 2 H+ + phosphate  (cytosol)
   Genes: 1053200.3.4413_19.peg

5. Orotidine-5-phosphate pyrophosphate phosphoribosyltransferase (OROTPT), EC 2.4.2.10
   Orotate + 5-Phospho-alpha-D-ribose 1-diphosphate → Orotidine 5-phosphate + Diphosphate  (cytosol)
   Genes: 1053200.3.1022_13.peg

6. Orotidine-5-Phosphate Decarboxylase (OMPDC), EC 4.1.1.23
   H+ + Orotidine 5-phosphate → CO2 + UMP  (cytosol)
   Genes: 1053200.3.1021_14.peg

7. Uridine Kinase (ATP:Uridine) (URIK1), EC 2.7.1.213, 2.7.1.48
   ATP + Uridine → ADP + H+ + UMP  (cytosol)
   Genes: IG1_RS02640 or (WP_001080555.1 or WP_000106112.1 or IG1_RS19275 or IG1_RS19605 or WP_000537078.1)

8. cytidine kinase (dCTP:Cytidine) (URIK10), EC 2.7.1.48
   Cytidine + dCTP → CMP + dCDP + H+  (cytosol)
   Genes: IG1_RS02640

9. cytidine kinase (dUTP:Cytidine) (URIK11), EC 2.7.1.48
   Cytidine + dUTP → CMP + dUDP + H+  (cytosol)
   Genes: IG1_RS02640

10. cytidine kinase (dATP:Cytidine) (URIK12), EC 2.7.1.48
   Cytidine + dATP → CMP + dADP + H+  (cytosol)
   Genes: IG1_RS02640

11. cytidine kinase (dGTP:Cytidine) (URIK13), EC 2.7.1.48
   Cytidine + dGTP → CMP + dGDP + H+  (cytosol)
   Genes: IG1_RS02640

12. cytidine kinase (dTTP:Cytidine) (URIK14), EC 2.7.1.48
   Cytidine + dTTP → CMP + dTDP + H+  (cytosol)
   Genes: IG1_RS02640

13. uridine kinase (GTP:Uridine) (URIK2), EC 2.7.1.48
   GTP + Uridine → GDP + H+ + UMP  (cytosol)
   Genes: IG1_RS02640 or (WP_000106112.1 or WP_001080555.1 or IG1_RS19605 or WP_000537078.1 or IG1_RS19275)

14. uridine kinase (ITP:Uridine) (URIK3), EC 2.7.1.48
   ITP(3-) + Uridine → H+ + IDP(3-) + UMP  (cytosol)
   Genes: IG1_RS02640 or (WP_001080555.1 or WP_000106112.1 or IG1_RS19275 or WP_000537078.1 or IG1_RS19605)

15. uridine kinase (UTP:Uridine) (URIK4), EC 2.7.1.48
   Uridine + UTP → H+ + UDP + UMP  (cytosol)
   Genes: IG1_RS02640

16. uridine kinase (dCTP:Uridine) (URIK5), EC 2.7.1.48
   dCTP + Uridine → dCDP + H+ + UMP  (cytosol)
   Genes: IG1_RS02640

17. uridine kinase (dUTP:Uridine) (URIK6), EC 2.7.1.48
   dUTP + Uridine → dUDP + H+ + UMP  (cytosol)
   Genes: IG1_RS02640

18. uridine kinase (dATP:Uridine) (URIK7), EC 2.7.1.48
   dATP + Uridine → dADP + H+ + UMP  (cytosol)
   Genes: IG1_RS02640

19. uridine kinase (dGTP:Uridine) (URIK8), EC 2.7.1.48
   dGTP + Uridine → dGDP + H+ + UMP  (cytosol)
   Genes: IG1_RS02640

20. uridine kinase (dTTP:Uridine) (URIK9), EC 2.7.1.48
   dTTP + Uridine → dTDP + H+ + UMP  (cytosol)
   Genes: IG1_RS02640

21. yUMP synthetase (YUMPS), EC 4.2.1.70
   alpha-D-Ribose 5-phosphate + uracil ⇌ H2O + Pseudouridine 5-phosphate  (cytosol)
   Genes: (IG1_RS05620 and (IG1_RS01845 or IG1_RS24205 or IG1_RS27360)) or ((IG1_RS12240 or WP_000440556.1) and unknown gene and IG1_RS01000 and unknown genes and IG1_RS05205)